Cysteine and methionine metabolism in Azospirillum lipoferum 4B
Subsystem of KBase model GCF_000283655.1, a genome-scale metabolic model of Azospirillum lipoferum 4B. It holds 14 reactions and 25 genes.
The model file names no subsystems; reactions are grouped by the subsystem or pathway that their identifiers have in BiGG, VMH, KEGG or MetaCyc, so a group may be only a fragment of its pathway.

1. acetyl-CoA:L-serine O-acetyltransferase (rxn00423_c0), EC 2.3.1.30
   Acetyl-CoA + L-Serine -> CoA + O-Acetyl-L-serine  (cytosol)
   Genes: AZOLI_RS26895 and AZOLI_RS16250 and AZOLI_RS02320 and AZOLI_RS08600
   KEGG R00586

2. O3-acetyl-L-serine:hydrogen-sulfide 2-amino-2-carboxyethyltransferase (rxn00649_c0), EC 2.5.1.47, 2.5.1.65
   H2S + O-Acetyl-L-serine -> Acetate + L-Cysteine  (cytosol)
   Genes: (AZOLI_RS06900 and AZOLI_RS11610) or (AZOLI_RS04560 and AZOLI_RS26830)
   KEGG R00897

3. L-Cysteine hydrogen-sulfide-lyase (deaminating; pyruvate-forming) (rxn00566_c0), EC 4.1.99.1, 4.4.1.1, 4.4.1.28
   H2O + L-Cysteine -> NH3 + Pyruvate + H+ + H2S  (cytosol)
   Genes: AZOLI_RS22215 or AZOLI_RS06955
   KEGG R00782

4. O4-succinyl-L-homoserine:hydrogen sulfide S-(3-amino-3-carboxypropyl)transferase (rxn05957_c0), EC 2.5.1.-, 2.5.1.48
   H2S + O-Succinyl-L-homoserine -> Succinate + Homocysteine  (cytosol)
   Genes: AZOLI_RS07925 and AZOLI_RS07070 and AZOLI_RS07920 and AZOLI_RS02080
   KEGG R01288

5. 5-Methyltetrahydrofolate:L-homocysteine S-methyltransferase (rxn00693_c0), EC 2.1.1.13
   Homocysteine + 5-Methyltetrahydrofolate <-> L-Methionine + Tetrahydrofolate  (cytosol)
   Genes: AZOLI_RS03255
   KEGG R00946

6. ATP:L-methionine S-adenosyltransferase (rxn00126_c0), EC 2.5.1.6
   H2O + ATP + L-Methionine -> Phosphate + PPi + S-Adenosyl-L-methionine + H+  (cytosol)
   Genes: AZOLI_RS13485
   KEGG R00177

7. L-methionine:oxidized-thioredoxin S-oxidoreductase (rxn06077_c0), EC 1.8.4.13, 1.8.4.14
   H2O + L-Methionine + trdox <-> L-Methionine S-oxide + trdrd  (cytosol)
   Genes: AZOLI_RS00675
   KEGG R02025

8. O-acetyl-L-homoserine acetate-lyase (L-homocysteine forming) (rxn06078_c0)
   H2S2O3 + O-Acetyl-L-homoserine + trdrd -> Acetate + H+ + Sulfite + Homocysteine + trdox  (cytosol)
   Genes: AZOLI_RS07925 and AZOLI_RS07070 and AZOLI_RS07920 and AZOLI_RS02080
   KEGG R02026

9. S-Adenosyl-L-homocysteine hydrolase (rxn00141_c0), EC 3.3.1.1
   H2O + S-Adenosyl-homocysteine <-> Homocysteine + Adenosine  (cytosol)
   Genes: AZOLI_RS00140
   KEGG R00192

10. O-acetyl-L-homoserine:hydrogen sulfide S-(3-amino-3-carboxypropyl)transferase (rxn00952_c0), EC 2.5.1.49, 4.2.99.10
   H2S + O-Acetyl-L-homoserine -> Acetate + Homocysteine  (cytosol)
   Genes: AZOLI_RS07925 and AZOLI_RS07070 and AZOLI_RS07920 and AZOLI_RS02080
   KEGG R01287

11. S-methyl-5'-thioadenosine:phosphate S-methyl-5-thio-alpha-D-ribosyl-transferase (rxn01022_c0), EC 2.4.2.28
   Phosphate + 5-Methylthioadenosine <-> Adenine + methylthioribose-1-phosphate  (cytosol)
   Genes: AZOLI_RS29860 and AZOLI_RS29245
   KEGG R01402

12. 5-Methylthio-5-deoxy-D-ribose-1-phosphate ketol-isomerase (rxn03057_c0), EC 5.3.1.23
   methylthioribose-1-phosphate <-> methylthioribulose-1-phosphate  (cytosol)
   Genes: AZOLI_RS12150 and AZOLI_RS29240
   KEGG R04420

13. Acetyl-CoA:L-homoserine O-acetyltransferase (rxn01303_c0), EC 2.3.1.31
   Acetyl-CoA + L-Homoserine -> CoA + O-Acetyl-L-homoserine  (cytosol)
   Genes: AZOLI_RS15445 and AZOLI_RS16690
   KEGG R01776

14. 1,2-dihydroxy-5-(methylthio)pent-1-en-3-one:oxygen oxidoreductase (formate-forming) (rxn05092_c0), EC 1.13.11.54
   O2 + 1,2-dihydroxy-3-keto-5-methylthiopentene -> Formate + 2 H+ + 4-methylthio 2-oxobutyrate  (cytosol)
   Genes: AZOLI_RS05030
   KEGG R07364